Phenylalanine, tyrosine and tryptophan biosynthesis in Chlorobaculum parvum NCIB 8327
Subsystem of KBase model GCF_000020505.1, a genome-scale metabolic model of Chlorobaculum parvum NCIB 8327. It holds 18 reactions and 17 genes.
The model file names no subsystems; reactions are grouped by the subsystem or pathway that their identifiers have in BiGG, VMH, KEGG or MetaCyc, so a group may be only a fragment of its pathway.

reaction | equation | compartment | EC | gene rule | PMID
ATP:shikimate 3-phosphotransferase | ATP + Shikimate <=> ADP + H+ + 3-phosphoshikimate | cytosol | 2.7.1.71 | CPAR_RS03890 | -
Phosphoenolpyruvate:3-phosphoshikimate 5-O-(1-carboxyvinyl)-transferase | Phosphoenolpyruvate + 3-phosphoshikimate <=> Phosphate + 5-O--1-Carboxyvinyl-3-phosphoshikimate | cytosol | 2.5.1.19 | CPAR_RS01510 | -
5-O-(1-Carboxyvinyl)-3-phosphoshikimate phosphate-lyase (chorismate-forming) | 5-O--1-Carboxyvinyl-3-phosphoshikimate => Phosphate + Chorismate | cytosol | 4.2.3.5 | CPAR_RS03755 | -
Chorismate pyruvate-lyase (amino-accepting) | L-Glutamine + Chorismate => Pyruvate + L-Glutamate + H+ + Anthranilate | cytosol | 4.1.3.27 | CPAR_RS02035 and CPAR_RS07835 | -
N-(5-Phospho-D-ribosyl)anthranilate:pyrophosphate phosphoribosyl-transferase | Anthranilate + PRPP => PPi + H+ + N-5-phosphoribosyl-anthranilate | cytosol | 2.4.2.18 | CPAR_RS02930 | -
N-(5-Phospho-beta-D-ribosyl)anthranilate ketol-isomerase | N-5-phosphoribosyl-anthranilate <=> 1-(2-carboxyphenylamino)-1-deoxyribulose 5-phosphate | cytosol | 5.3.1.24 | CPAR_RS03495 | -
1-(2-Carboxyphenylamino)-1-deoxy-D-ribulose-5-phosphate carboxy-lyase(cyclizing) | H+ + 1-(2-carboxyphenylamino)-1-deoxyribulose 5-phosphate => H2O + CO2 + Indoleglycerol phosphate | cytosol | 4.1.1.48 | CPAR_RS02655 | -
(1S,2R)-1-C-(indol-3-yl)glycerol 3-phosphate D-glyceraldehyde-3-phosphate-lyase | Indoleglycerol phosphate <=> Glyceraldehyde3-phosphate + indol | cytosol | 4.1.2.8, 4.2.1.20 | CPAR_RS06905 and CPAR_RS06960 | -
L-serine hydro-lyase (adding indole; L-tryptophan-forming) | L-Serine + indol => H2O + L-Tryptophan | cytosol | 4.2.1.122, 4.2.1.20 | CPAR_RS06905 and CPAR_RS06960 | -
chorismate pyruvate-lyase (amino-accepting; anthranilate-forming) | NH3 + Chorismate => H2O + Pyruvate + H+ + Anthranilate | cytosol | 4.1.3.27 | CPAR_RS02035 and CPAR_RS07835 | -
Chorismate pyruvatemutase | Chorismate => Prephenate | cytosol | 5.4.99.5 | - | -
Prephenate:NAD+ oxidoreductase(decarboxylating) | NAD + Prephenate => NADH + CO2 + p-hydroxyphenylpyruvate | cytosol | 1.3.1.12 | CPAR_RS10095 | -
Prephenate:NADP+ oxidoreductase(decarboxylating) | NADP + Prephenate => NADPH + CO2 + p-hydroxyphenylpyruvate | cytosol | 1.3.1.13 | CPAR_RS10095 | -
prephenate hydro-lyase (decarboxylating; phenylpyruvate-forming) | H+ + Prephenate => H2O + CO2 + Phenylpyruvate | cytosol | 4.2.1.51, 4.2.1.91 | CPAR_RS02680 | -
Shikimate:NADP+ 3-oxidoreductase | NADP + Shikimate <=> NADPH + H+ + 3-Dehydroshikimate | cytosol | 1.1.1.25, 1.1.1.282 | CPAR_RS08355 | -
Phosphoenolpyruvate:D-erythrose-4-phosphate C-(1-carboxyvinyl)transferase (phosphate hydrolysing, 2-carboxy-2-oxoethyl-forming) | H2O + Phosphoenolpyruvate + D-Erythrose4-phosphate => Phosphate + DAHP | cytosol | 2.5.1.54, 4.1.2.15 | CPAR_RS06230 | -
2-Dehydro-3-deoxy-D-arabino-heptonate 7-phosphate phosphate-lyase (cyclyzing) | DAHP => Phosphate + 5-Dehydroquinate | cytosol | 4.2.3.4 | CPAR_RS03885 and CPAR_RS07385 | -
3-Dehydroquinate hydro-lyase | 5-Dehydroquinate => H2O + 3-Dehydroshikimate | cytosol | 4.2.1.10 | CPAR_RS05750 | -